# Cardiolipin Biosynthesis CL(18:0/18:1(11Z)/18:0/22:5(4Z,7Z,10Z,13Z,16Z)) (SMP0028107, PW028984)

Organism: Homo sapiens
Category: Metabolic

## Description
Cardiolipin (CL) is an important component of the inner mitochondrial membrane where it constitutes about 20% of the total lipid composition. It is essential for the optimal function of numerous enzymes that are involved in mitochondrial energy metabolism. (Wikipedia) Cardiolipin biosynthesis occurs mainly in the mitochondria, but there also exists an alternative synthesis route for CDP-diacylglycerol that takes place in the endoplasmic reticulum. This second route may supplement this pathway. All membrane-localized enzymes are coloured dark green in the image. First, dihydroxyacetone phosphate (or glycerone phosphate) from glycolysis is used by the cytosolic enzyme glycerol-3-phosphate dehydrogenase [NAD(+)] to synthesize sn-glycerol 3-phosphate. Second, the mitochondrial outer membrane enzyme glycerol-3-phosphate acyltransferase esterifies an acyl-group to the sn-1 position of sn-glycerol 3-phosphate to form 1-acyl-sn-glycerol 3-phosphate (lysophosphatidic acid or LPA). Third, the enzyme 1-acyl-sn-glycerol-3-phosphate acyltransferase converts LPA into phosphatidic acid (PA or 1,2-diacyl-sn-glycerol 3-phosphate) by esterifying an acyl-group to the sn-2 position of the glycerol backbone. PA is then transferred to the inner mitochondrial membrane to continue cardiolipin synthesis. Fourth, magnesium-dependent phosphatidate cytidylyltransferase catalyzes the conversion of PA into CDP-diacylglycerol. Fifth, CDP-diacylglycerol--glycerol-3-phosphate 3-phosphatidyltransferase synthesizes phosphatidylglycerophosphate (PGP). Sixth, phosphatidylglycerophosphatase and protein-tyrosine phosphatase dephosphorylates PGP to form phosphatidylglycerol (PG). Last, cardiolipin synthase catalyzes the synthesis of cardiolipin by transferring a phosphatidyl group from a second CDP-diacylglycerol to PG. It requires a divalent metal cation cofactor.

## Reactions and transport
1. NADH + Dihydroxyacetone phosphate + Hydrogen Ion => NAD + Glycerol 3-phosphate; enzyme: Glycerol-3-phosphate dehydrogenase [NAD(+)], cytoplasmic (GPD1)
2. Stearoyl-CoA + Glycerol 3-phosphate => Coenzyme A + LPA(18:0/0:0); enzyme: Glycerol-3-phosphate acyltransferase 1, mitochondrial (GPAM)
3. LPA(18:0/0:0) + cis-Vaccenoyl-CoA => Coenzyme A + PA(18:0/18:1(11Z)); enzyme: 1-acyl-sn-glycerol-3-phosphate acyltransferase epsilon (AGPAT5)
4. Cytidine triphosphate + PA(18:0/18:1(11Z)) => CDP-DG(18:0/18:1(11Z)) + Pyrophosphate; enzyme: Phosphatidate cytidylyltransferase 2 (CDS2); EC 2.7.7.41
5. CDP-DG(18:0/18:1(11Z)) + Glycerol 3-phosphate => Cytidine monophosphate + PGP(18:0/18:1(11Z)); enzyme: CDP-diacylglycerol--glycerol-3-phosphate 3-phosphatidyltransferase, mitochondrial (PGS1); EC 2.7.8.5
6. Water + PGP(18:0/18:1(11Z)) => PG(18:0/18:1(11Z)) + Phosphate; enzyme: Phosphatidylglycerophosphatase and protein-tyrosine phosphatase 1 (PTPMT1)
7. CDP-DG(18:0/22:5(4Z,7Z,10Z,13Z,16Z)) + PG(18:0/18:1(11Z)) => CL(18:0/18:1(11Z)/18:0/22:5(4Z,7Z,10Z,13Z,16Z)) + Cytidine monophosphate; enzyme: Cardiolipin synthase (CRLS1)

## Linked pathways
Glycolysis via Dihydroxyacetone phosphate

## Proteins
Phosphatidate cytidylyltransferase 2 (CDS2, O95674); Cardiolipin synthase (CRLS1, Q9UJA2); CDP-diacylglycerol--glycerol-3-phosphate 3-phosphatidyltransferase, mitochondrial (PGS1, Q32NB8); Glycerol-3-phosphate acyltransferase 1, mitochondrial (GPAM, Q9HCL2); Glycerol-3-phosphate dehydrogenase [NAD(+)], cytoplasmic (GPD1, P21695); Phosphatidylglycerophosphatase and protein-tyrosine phosphatase 1 (PTPMT1, Q8WUK0); 1-acyl-sn-glycerol-3-phosphate acyltransferase epsilon (AGPAT5, Q9NUQ2)

## Metabolites
CDP-DG(18:0/18:1(11Z)); CDP-DG(18:0/22:5(4Z,7Z,10Z,13Z,16Z)); CL(18:0/18:1(11Z)/18:0/22:5(4Z,7Z,10Z,13Z,16Z)); Coenzyme A; Cytidine monophosphate; Cytidine triphosphate; Dihydroxyacetone phosphate; Glycerol 3-phosphate; Hydrogen Ion; LPA(18:0/0:0); NAD; NADH; PA(18:0/18:1(11Z)); PG(18:0/18:1(11Z)); PGP(18:0/18:1(11Z)); Phosphate; Pyrophosphate; Stearoyl-CoA; Water; cis-Vaccenoyl-CoA

## References
PMID 16678169, PMID 21173190, PMID 22409430, PMID 18238778, PMID 16460752, PMID 24549054, PMID 7772607, PMID 14702039, PMID 17974005